folate polyglutamylation in an organism or community that the file does not name
Subsystem of Generated from BioCyc Pathway/Genome Database (djinnome/ecol316435-wgscyc), a genome-scale metabolic model of an organism or community that the file does not name. It holds 3 reactions.
The model file names no subsystems; reactions are grouped by the subsystem or pathway that their identifiers have in BiGG, VMH, KEGG or MetaCyc, so a group may be only a fragment of its pathway.

reaction | equation | compartment | EC | gene rule | PMID
FORMYLTHFGLUSYNTH-RXN | an N10-formyl-tetrahydrofolate: + L-glutamate: C5H8NO4 + ATP: C10H12N5O13P3 => an N10-formyl-tetrahydrofolate: + ADP: C10H12N5O10P2 + phosphate: HO4P | CCO-CYTOSOL | - | - | -
FPGS | a tetrahydrofolate-glutamate: + L-glutamate: C5H8NO4 + ATP: C10H12N5O13P3 <=> a tetrahydrofolate-glutamate: + ADP: C10H12N5O10P2 + phosphate: HO4P | CCO-CYTOSOL | - | - | -
RXN0-2921 | a 5,10-methylene-tetrahydrofolate: + L-glutamate: C5H8NO4 + ATP: C10H12N5O13P3 => a 5,10-methylene-tetrahydrofolate: + ADP: C10H12N5O10P2 + phosphate: HO4P | CCO-CYTOSOL | - | - | -